De Novo Triacylglycerol Biosynthesis TG(16:1(9Z)/18:0/18:3(6Z,9Z,12Z)) (SMP0065501, PW066511)

Organism: Mus musculus
Category: Metabolic

Summary:
A triglyceride (TG, triacylglycerol, TAG, or triacylglyceride) is an ester derived from glycerol and three fatty acids. Triglycerides are the main constituents of body fat in humans and other animals, as well as vegetable fat. They are also present in the blood to enable the bidirectional transference of adipose fat and blood glucose from the liver, and are a major component of human skin oils (Wikipedia). De novo biosynthesis of triglycerides is also known as the phosphatidic acid pathway, and it is mainly associated with the liver and adipose tissue. All membrane-localized enzymes are coloured dark green in the image. First, dihydroxyacetone phosphate (or glycerone phosphate) from glycolysis is used by the cytosolic enzyme glycerol-3-phosphate dehydrogenase [NAD(+)] to synthesize sn-glycerol 3-phosphate. Second, the mitochondrial outer membrane enzyme glycerol-3-phosphate acyltransferase esterifies an acyl-group to the sn-1 position of sn-glycerol 3-phosphate to form 1-acyl-sn-glycerol 3-phosphate (lysophosphatidic acid or LPA). The next three steps are localized to the endoplasmic reticulum membrane. The enzyme 1-acyl-sn-glycerol-3-phosphate acyltransferase converts LPA into phosphatidic acid (1,2-diacyl-sn-glycerol 3-phosphate) by esterifying an acyl-group to the sn-2 position of the glycerol backbone. Next, magnesium-dependent phosphatidate phosphatase catalyzes the conversion of phosphatidic acid into diacylglycerol. Last, the enzyme diacylglycerol O-acyltransferase synthesizes triacylglycerol from diacylglycerol and a fatty acyl-CoA.

Steps:
1. NADH + Dihydroxyacetone phosphate + Hydrogen Ion => NAD + Glycerol 3-phosphate; catalyst: Glycerol-3-phosphate dehydrogenase [NAD(+)], cytoplasmic (Gpd1)
2. Palmitoleyl-CoA + Glycerol 3-phosphate => Coenzyme A + LPA(16:1(9Z)/0:0); catalyst: Glycerol-3-phosphate acyltransferase 1, mitochondrial (Gpam)
3. Transport: LPA(16:1(9Z)/0:0) [Mitochondrial Outer Membrane] => LPA(16:1(9Z)/0:0) [Endoplasmic Reticulum Membrane]
4. Stearoyl-CoA + LPA(16:1(9Z)/0:0) => Coenzyme A + PA(16:1(9Z)/18:0); catalyst: 1-acyl-sn-glycerol-3-phosphate acyltransferase beta (Agpat2)
5. PA(16:1(9Z)/18:0) + Water => Phosphate + DG(16:1(9Z)/18:0/0:0); catalyst: Phosphatidate phosphatase LPIN1 (Lpin1)
6. gamma-Linolenoyl-CoA + DG(16:1(9Z)/18:0/0:0) => Coenzyme A + TG(16:1(9Z)/18:0/18:3(6Z,9Z,12Z)); catalyst: Diacylglycerol O-acyltransferase 1 (Dgat1)

Linked pathways:
Glycolysis via Dihydroxyacetone phosphate

Proteins:
Diacylglycerol O-acyltransferase 1 (Dgat1, Q9Z2A7); Glycerol-3-phosphate acyltransferase 1, mitochondrial (Gpam, Q61586); Phosphatidate phosphatase LPIN1 (Lpin1, Q91ZP3); 1-acyl-sn-glycerol-3-phosphate acyltransferase beta (Agpat2, Q8K3K7); Glycerol-3-phosphate dehydrogenase [NAD(+)], cytoplasmic (Gpd1, P13707)

Metabolites:
Coenzyme A; DG(16:1(9Z)/18:0/0:0); Dihydroxyacetone phosphate; Glycerol 3-phosphate; Hydrogen Ion; LPA(16:1(9Z)/0:0); NAD; NADH; PA(16:1(9Z)/18:0); Palmitoleyl-CoA; Phosphate; Stearoyl-CoA; TG(16:1(9Z)/18:0/18:3(6Z,9Z,12Z)); Water; gamma-Linolenoyl-CoA